Reactions with no subsystem in Latilactobacillus curvatus (part 2 of 2)
Subsystem of Lactobacillus curvatus NRIC0822 (Tjmoutinho/Lactobacillus), a genome-scale metabolic model of Latilactobacillus curvatus. It holds 245 reactions and 179 genes.

reaction | equation | compartment | EC | gene rule | PMID
rxn05358_c: 2-methylbutanoyl-CoA:[acyl-carrier-protein] transferase | 2-Methylbutyryl-CoA + ACP → CoA + H+ + 2-methylbutyryl-ACP | cytosol | 2.3.1.0 | - | -
rxn05359_c: 4-methyl-3-oxo-hexanoyl-ACP:malonyl-[acyl-carrier-protein] C-acyltransferase (decarboxylating) | Malonyl-acyl-carrierprotein- + 2-methylbutyryl-ACP → CO2 + ACP + 4-methyl-3-oxo-hexanoyl-ACP | cytosol | 2.3.1.0 | 28038_._10_._peg_._1326 and 28038_._10_._peg_._1330 | -
rxn05383_c: 3-methylbutanoyl-CoA:[acyl-carrier-protein] transferase | Isovaleryl-CoA + ACP → CoA + H+ + isovaleryl-ACP | cytosol | 2.3.1.0 | - | -
rxn05384_c: 3-methylbutanoyl-ACP:malonyl-[acyl-carrier-protein] C-acyltransferase (decarboxylating) | Malonyl-acyl-carrierprotein- + isovaleryl-ACP → CO2 + ACP + 5-methyl-3-oxo-hexanoyl-ACP | cytosol | 2.3.1.0 | 28038_._10_._peg_._1326 and 28038_._10_._peg_._1330 | -
rxn05385_c: 5-methyl-3-oxo-hexanoyl-ACP:NADP+ oxidoreductase | NADPH + H+ + 5-methyl-3-oxo-hexanoyl-ACP → NADP + 5-methyl-3-hydroxy-hexanoyl-ACP | cytosol | 1.1.1.0 | - | -
rxn05386_c: 5-methyl-3-hydroxy-hexanoyl-ACP hydro-lyase | 5-methyl-3-hydroxy-hexanoyl-ACP → H2O + 5-methyl-trans-hex-2-enoyl-ACP | cytosol | 4.2.1.0 | - | -
rxn05439_c: 5-methyl-trans-hex-2-enoyl-ACP:NAD+ oxidoreductase (A-specific) | NADH + H+ + 5-methyl-trans-hex-2-enoyl-ACP → NAD + 5-methyl-hexanoyl-ACP | cytosol | 1.3.1.0 | 28038_._10_._peg_._1336 | -
rxn05388_c: 5-methyl-hexanoyl-ACP:malonyl-[acyl-carrier-protein] C-acyltransferase (decarboxylating) | Malonyl-acyl-carrierprotein- + 5-methyl-hexanoyl-ACP → CO2 + ACP + 7-methyl-3-oxo-octanoyl-ACP | cytosol | 2.3.1.0 | 28038_._10_._peg_._1326 and 28038_._10_._peg_._1330 | -
rxn05389_c: 7-methyl-3-oxo-octanoyl-ACP:NADP+ oxidoreductase | NADPH + H+ + 7-methyl-3-oxo-octanoyl-ACP → NADP + 7-methyl-3-hydroxy-octanoyl-ACP | cytosol | 1.1.1.0 | - | -
rxn05390_c: 7-methyl-3-hydroxy-octanoyl-ACP hydro-lyase | 7-methyl-3-hydroxy-octanoyl-ACP → H2O + 7-methyl-trans-oct-2-enoyl-ACP | cytosol | 4.2.1.0 | - | -
rxn05440_c: 7-methyl-trans-oct-2-enoyl-ACP:NAD+ oxidoreductase (A-specific) | NADH + H+ + 7-methyl-trans-oct-2-enoyl-ACP → NAD + 7-methyl-octanoyl-ACP | cytosol | 1.3.1.0 | 28038_._10_._peg_._1336 | -
rxn05360_c: 4-methyl-3-oxo-hexanoyl-ACP:NADP+ oxidoreductase | NADPH + H+ + 4-methyl-3-oxo-hexanoyl-ACP → NADP + 4-methyl-3-hydroxy-hexanoyl-ACP | cytosol | 1.1.1.0 | - | -
rxn05361_c: 4-methyl-3-hydroxy-hexanoyl-ACP hydro-lyase | 4-methyl-3-hydroxy-hexanoyl-ACP → H2O + 4-methyl-trans-hex-2-enoyl-ACP | cytosol | 4.2.1.0 | - | -
rxn05433_c: 4-methyl-trans-hex-2-enoyl-ACP:NAD+ oxidoreductase (A-specific) | NADH + H+ + 4-methyl-trans-hex-2-enoyl-ACP → NAD + 4-methyl-hexanoyl-ACP | cytosol | 1.3.1.0 | 28038_._10_._peg_._1336 | -
rxn05363_c: 4-methyl-hexanoyl-ACP:malonyl-[acyl-carrier-protein] C-acyltransferase (decarboxylating) | Malonyl-acyl-carrierprotein- + 4-methyl-hexanoyl-ACP → CO2 + ACP + 6-methyl-3-oxo-octanoyl-ACP | cytosol | 2.3.1.0 | 28038_._10_._peg_._1326 and 28038_._10_._peg_._1330 | -
rxn05364_c: 6-methyl-3-oxo-octanoyl-ACP:NADP+ oxidoreductase | NADPH + H+ + 6-methyl-3-oxo-octanoyl-ACP → NADP + 6-methyl-3-hydroxy-octanoyl-ACP | cytosol | 1.1.1.0 | - | -
rxn05365_c: 6-methyl-3-hydroxy-octanoyl-ACP hydro-lyase | 6-methyl-3-hydroxy-octanoyl-ACP → H2O + 6-methyl-trans-oct-2-enoyl-ACP | cytosol | 4.2.1.0 | - | -
rxn05434_c: 6-methyl-trans-oct-2-enoyl-ACP:NAD+ oxidoreductase (A-specific) | NADH + H+ + 6-methyl-trans-oct-2-enoyl-ACP → NAD + 6-methyl-octanoyl-ACP | cytosol | 1.3.1.0 | 28038_._10_._peg_._1336 | -
rxn05367_c: 6-methyl-octanoyl-ACP:malonyl-[acyl-carrier-protein] C-acyltransferase (decarboxylating) | Malonyl-acyl-carrierprotein- + 6-methyl-octanoyl-ACP → CO2 + ACP + 8-methyl-3-oxo-decanoyl-ACP | cytosol | 2.3.1.0 | 28038_._10_._peg_._1326 and 28038_._10_._peg_._1330 | -
rxn05368_c: 8-methyl-3-oxo-decanoyl-ACP:NADP+ oxidoreductase | NADPH + H+ + 8-methyl-3-oxo-decanoyl-ACP → NADP + 8-methyl-3-hydroxy-decanoyl-ACP | cytosol | 1.1.1.0 | - | -
rxn05369_c: 8-methyl-3-hydroxy-decanoyl-ACP hydro-lyase | 8-methyl-3-hydroxy-decanoyl-ACP → H2O + 8-methyl-trans-dec-2-enoyl-ACP | cytosol | 4.2.1.0 | - | -
rxn05435_c: 8-methyl-trans-dec-2-enoyl-ACP:NAD+ oxidoreductase (A-specific) | NADH + H+ + 8-methyl-trans-dec-2-enoyl-ACP → NAD + 8-methyl-decanoyl-ACP | cytosol | 1.3.1.0 | 28038_._10_._peg_._1336 | -
rxn05371_c: 8-methyl-decanoyl-ACP:malonyl-[acyl-carrier-protein] C-acyltransferase (decarboxylating) | Malonyl-acyl-carrierprotein- + 8-methyl-decanoyl-ACP → CO2 + ACP + 10-methyl-3-oxo-dodecanoyl-ACP | cytosol | 2.3.1.0 | 28038_._10_._peg_._1326 and 28038_._10_._peg_._1330 | -
rxn05372_c: 10-methyl-3-oxo-dodecanoyl-ACP:NADP+ oxidoreductase | NADPH + H+ + 10-methyl-3-oxo-dodecanoyl-ACP → NADP + 10-methyl-3-hydroxy-dodecanoyl-ACP | cytosol | 1.1.1.0 | - | -
rxn05373_c: 10-methyl-3-hydroxy-dodecanoyl-ACP hydro-lyase | 10-methyl-3-hydroxy-dodecanoyl-ACP → H2O + 10-methyl-trans-dodec-2-enoyl-ACP | cytosol | 4.2.1.0 | - | -
rxn05436_c: 10-methyl-trans-dodec-2-enoyl-ACP:NAD+ oxidoreductase (A-specific) | NADH + H+ + 10-methyl-trans-dodec-2-enoyl-ACP → NAD + 10-methyl-dodecanoyl-ACP | cytosol | 1.3.1.0 | 28038_._10_._peg_._1336 | -
rxn05375_c: 10-methyl-dodecanoyl-ACP:malonyl-[acyl-carrier-protein] C-acyltransferase (decarboxylating) | Malonyl-acyl-carrierprotein- + 10-methyl-dodecanoyl-ACP → CO2 + ACP + 12-methyl-3-oxo-tetra-decanoyl-ACP | cytosol | 2.3.1.0 | 28038_._10_._peg_._1326 and 28038_._10_._peg_._1330 | -
rxn05376_c: 12-methyl-3-oxo-tetra-decanoyl-ACP:NADP+ oxidoreductase | NADPH + H+ + 12-methyl-3-oxo-tetra-decanoyl-ACP → NADP + 12-methyl-3-hydroxy-tetra-decanoyl-ACP | cytosol | 1.1.1.0 | - | -
rxn05377_c: 12-methyl-3-hydroxy-tetra-decanoyl-ACP hydro-lyase | 12-methyl-3-hydroxy-tetra-decanoyl-ACP → H2O + 12-methyl-trans-tetra-dec-2-enoyl-ACP | cytosol | 4.2.1.0 | - | -
rxn05437_c: 12-methyl-trans-tetra-dec-2-enoyl-ACP:NAD+ oxidoreductase (A-specific) | NADH + H+ + 12-methyl-trans-tetra-dec-2-enoyl-ACP → NAD + 12-methyl-tetra-decanoyl-ACP | cytosol | 1.3.1.0 | 28038_._10_._peg_._1336 | -
rxn05379_c: 12-methyl-tetra-decanoyl-ACP:malonyl-[acyl-carrier-protein] C-acyltransferase (decarboxylating) | Malonyl-acyl-carrierprotein- + 12-methyl-tetra-decanoyl-ACP → CO2 + ACP + 14-methyl-3-oxo-hexa-decanoyl-ACP | cytosol | 2.3.1.0 | 28038_._10_._peg_._1326 and 28038_._10_._peg_._1330 | -
rxn05380_c: 14-methyl-3-oxo-hexa-decanoyl-ACP:NADP+ oxidoreductase | NADPH + H+ + 14-methyl-3-oxo-hexa-decanoyl-ACP → NADP + 14-methyl-3-hydroxy-hexa-decanoyl-ACP | cytosol | 1.1.1.0 | - | -
rxn05381_c: 14-methyl-3-hydroxy-hexa-decanoyl-ACP hydro-lyase | 14-methyl-3-hydroxy-hexa-decanoyl-ACP → H2O + 14-methyl-trans-hexa-dec-2-enoyl-ACP | cytosol | 4.2.1.0 | - | -
rxn05438_c: 14-methyl-trans-hexa-dec-2-enoyl-ACP:NAD+ oxidoreductase (A-specific) | NADH + H+ + 14-methyl-trans-hexa-dec-2-enoyl-ACP → NAD + 14-methyl-hexa-decanoyl-ACP | cytosol | 1.3.1.0 | 28038_._10_._peg_._1336 | -
rxn05452_c: 14-methyl-hexa-decanoyl-ACP:[acyl-carrier-protein] transferase | CoA + 2 H+ + 14-methyl-hexa-decanoyl-ACP → fa12coa + ACP | cytosol | 2.3.1.0 | - | -
rxn05393_c: 9-methyl-3-oxo-decanoyl-ACP:NADP+ oxidoreductase | NADPH + H+ + 9-methyl-3-oxo-decanoyl-ACP → NADP + 9-methyl-3-hydroxy-decanoyl-ACP | cytosol | 1.1.1.0 | - | -
rxn05394_c: 9-methyl-3-hydroxy-decanoyl-ACP hydro-lyase | 9-methyl-3-hydroxy-decanoyl-ACP → H2O + 9-methyl-trans-dec-2-enoyl-ACP | cytosol | 4.2.1.0 | - | -
rxn05441_c: 9-methyl-trans-dec-2-enoyl-ACP:NAD+ oxidoreductase (A-specific) | NADH + H+ + 9-methyl-trans-dec-2-enoyl-ACP → NAD + 9-methyl-decanoyl-ACP | cytosol | 1.3.1.0 | 28038_._10_._peg_._1336 | -
rxn05396_c: 9-methyl-decanoyl-ACP:malonyl-[acyl-carrier-protein] C-acyltransferase (decarboxylating) | Malonyl-acyl-carrierprotein- + 9-methyl-decanoyl-ACP → CO2 + ACP + 11-methyl-3-oxo-dodecanoyl-ACP | cytosol | 2.3.1.0 | 28038_._10_._peg_._1326 and 28038_._10_._peg_._1330 | -
rxn05397_c: 11-methyl-3-oxo-dodecanoyl-ACP:NADP+ oxidoreductase | NADPH + H+ + 11-methyl-3-oxo-dodecanoyl-ACP → NADP + 11-methyl-3-hydroxy-dodecanoyl-ACP | cytosol | 1.1.1.0 | - | -
rxn05398_c: 11-methyl-3-hydroxy-dodecanoyl-ACP hydro-lyase | 11-methyl-3-hydroxy-dodecanoyl-ACP → H2O + 11-methyl-trans-dodec-2-enoyl-ACP | cytosol | 4.2.1.0 | - | -
rxn05442_c: 11-methyl-trans-dodec-2-enoyl-ACP:NAD+ oxidoreductase (A-specific) | NADH + H+ + 11-methyl-trans-dodec-2-enoyl-ACP → NAD + 11-methyl-dodecanoyl-ACP | cytosol | 1.3.1.0 | 28038_._10_._peg_._1336 | -
rxn05400_c: 11-methyl-dodecanoyl-ACP:malonyl-[acyl-carrier-protein] C-acyltransferase (decarboxylating) | Malonyl-acyl-carrierprotein- + 11-methyl-dodecanoyl-ACP → CO2 + ACP + 13-methyl-3-oxo-tetra-decanoyl-ACP | cytosol | 2.3.1.0 | 28038_._10_._peg_._1326 and 28038_._10_._peg_._1330 | -
rxn05401_c: 13-methyl-3-oxo-tetra-decanoyl-ACP:NADP+ oxidoreductase | NADPH + H+ + 13-methyl-3-oxo-tetra-decanoyl-ACP → NADP + 13-methyl-3-hydroxy-tetra-decanoyl-ACP | cytosol | 1.1.1.0 | - | -
rxn05402_c: 13-methyl-3-hydroxy-tetra-decanoyl-ACP hydro-lyase | 13-methyl-3-hydroxy-tetra-decanoyl-ACP → H2O + 13-methyl-trans-tetra-dec-2-enoyl-ACP | cytosol | 4.2.1.0 | - | -
rxn05443_c: 13-methyl-trans-tetra-dec-2-enoyl-ACP:NAD+ oxidoreductase (A-specific) | NADH + H+ + 13-methyl-trans-tetra-dec-2-enoyl-ACP → NAD + 13-methyl-tetra-decanoyl-ACP | cytosol | 1.3.1.0 | 28038_._10_._peg_._1336 | -
rxn05404_c: 13-methyl-tetra-decanoyl-ACP:malonyl-[acyl-carrier-protein] C-acyltransferase (decarboxylating) | Malonyl-acyl-carrierprotein- + 13-methyl-tetra-decanoyl-ACP → CO2 + ACP + 15-methyl-3-oxo-hexa-decanoyl-ACP | cytosol | 2.3.1.0 | 28038_._10_._peg_._1326 and 28038_._10_._peg_._1330 | -
rxn05405_c: 15-methyl-3-oxo-hexa-decanoyl-ACP:NADP+ oxidoreductase | NADPH + H+ + 15-methyl-3-oxo-hexa-decanoyl-ACP → NADP + 15-methyl-3-hydroxy-hexa-decanoyl-ACP | cytosol | 1.1.1.0 | - | -
rxn05406_c: 15-methyl-3-hydroxy-hexa-decanoyl-ACP hydro-lyase | 15-methyl-3-hydroxy-hexa-decanoyl-ACP → H2O + 15-methyl-trans-hexa-dec-2-enoyl-ACP | cytosol | 4.2.1.0 | - | -
rxn05444_c: 15-methyl-trans-hexa-dec-2-enoyl-ACP:NAD+ oxidoreductase (A-specific) | NADH + H+ + 15-methyl-trans-hexa-dec-2-enoyl-ACP → NAD + 15-methyl-hexa-decanoyl-ACP | cytosol | 1.3.1.0 | 28038_._10_._peg_._1336 | -
rxn05454_c: 15-methyl-hexa-decanoyl-ACP:[acyl-carrier-protein] transferase | CoA + 2 H+ + 15-methyl-hexa-decanoyl-ACP → fa11coa + ACP | cytosol | 2.3.1.0 | - | -
rxn05413_c: 4-methyl-pentanoyl-ACP:malonyl-[acyl-carrier-protein] C-acyltransferase (decarboxylating) | Malonyl-acyl-carrierprotein- + 4-methyl-pentanoyl-ACP → CO2 + ACP + 6-methyl-3-oxo-heptanoyl-ACP | cytosol | 2.3.1.0 | 28038_._10_._peg_._1326 and 28038_._10_._peg_._1330 | -
rxn05417_c: 6-methyl-heptanoyl-ACP:malonyl-[acyl-carrier-protein] C-acyltransferase (decarboxylating) | Malonyl-acyl-carrierprotein- + 6-methyl-heptanoyl-ACP → CO2 + ACP + 8-methyl-3-oxo-nonanoyl-ACP | cytosol | 2.3.1.0 | 28038_._10_._peg_._1326 and 28038_._10_._peg_._1330 | -
rxn05429_c: 12-methyl-tridecanoyl-ACP:malonyl-[acyl-carrier-protein] C-acyltransferase (decarboxylating) | Malonyl-acyl-carrierprotein- + 12-methyl-tridecanoyl-ACP → CO2 + ACP + 14-methyl-3-oxo-pentadecanoyl-ACP | cytosol | 2.3.1.0 | 28038_._10_._peg_._1326 and 28038_._10_._peg_._1330 | -
rxn05409_c: 2-methylpropionyl-ACP:malonyl-[acyl-carrier-protein] C-acyltransferase (decarboxylating) | Malonyl-acyl-carrierprotein- + isobutyryl-ACP → CO2 + ACP + 4-methyl-3-oxo-pentanoyl-ACP | cytosol | 2.3.1.0 | 28038_._10_._peg_._1326 and 28038_._10_._peg_._1330 | -
rxn05460_c: 3-Oxooctodecanoyl-ACP:malonyl-[acyl-carrier-protein] C-acyltransferase (decarboxylating) | hexadecanoyl-acp + Malonyl-acyl-carrierprotein- → CO2 + ACP + 3-Oxooctodecanoyl-ACP | cytosol | 2.3.1.0 | 28038_._10_._peg_._1326 and 28038_._10_._peg_._1330 | -
rxn05421_c: 8-methyl-nonanoyl-ACP:malonyl-[acyl-carrier-protein] C-acyltransferase (decarboxylating) | Malonyl-acyl-carrierprotein- + 8-methyl-nonanoyl-ACP → CO2 + ACP + 10-methyl-3-oxo-undecanoyl-ACP | cytosol | 2.3.1.0 | 28038_._10_._peg_._1326 and 28038_._10_._peg_._1330 | -
rxn05446_c: 6-methyl-trans-hept-2-enoyl-ACP:NAD+ oxidoreductase (A-specific) | NADH + H+ + 6-methyl-trans-hept-2-enoyl-ACP → NAD + 6-methyl-heptanoyl-ACP | cytosol | 1.3.1.0 | 28038_._10_._peg_._1336 | -
rxn09562_c: guanylate kinase (GMP:dATP) | H+ + dATP + GMP ⇌ GDP + dADP | cytosol | - | 28038_._10_._peg_._93 | -
rxn03282_c: rxn03282 | NAD + 5beta-Cholestane-3alpha,7alpha,26-triol ⇌ NADH + H+ + 3alpha,7alpha-Dihydroxy-5beta-cholestan-26-al | cytosol | 1.1.1.1 | 28038_._10_._peg_._1412 or 28038_._10_._peg_._1855 or 28038_._10_._peg_._187 | -
rxn13784_c: RNA transcription | → RNA transcription | cytosol | - | 28038_._10_._peg_._1693 and 28038_._10_._peg_._1801 and 28038_._10_._peg_._1802 and 28038_._10_._peg_._37 and 28038_._10_._peg_._419 and 28038_._10_._peg_._420 and 28038_._10_._peg_._453 and 28038_._10_._peg_._71 and 28038_._10_._peg_._890 | -
rxn08306_c: CDP-diacylglycerol synthetase (n-C12:0) | CTP + 1,2-didodecanoyl-sn-glycerol 3-phosphate ⇌ PPi + H+ + CDP-1,2-didodecanoylglycerol | cytosol | 2.7.7.41 | 28038_._10_._peg_._878 | -
rxn02379_c: alpha-D-Hexose 1-phosphate 1,6-phosphomutase | alpha-D-Hexose 1-phosphate ⇌ alpha-D-Hexose 6-phosphate | cytosol | 5.4.2.2 | 28038_._10_._peg_._411 or 28038_._10_._peg_._567 | -
rxn10321_c: isotetradecanoyl-lipoteichoic acid synthesis (n=24), unlinked, D-alanine substituted | 24 ATP + 24 D-Alanine + Isotetradecanoyllipoteichoic acid (n=24), linked, unsubstituted → 24 PPi + 24 AMP + 48 H+ + Isotetradecanoyllipoteichoic acid (n=24), linked, D-alanine substituted | cytosol | - | 28038_._10_._peg_._1432 | -
rxn12643_c: aminopeptidase | H2O + Ala-Leu → L-Alanine + L-Leucine | cytosol | 3.4.13.18 | 28038_._10_._peg_._285 | -
rxn05872_c: Secondary_alcohol:NAD+ oxidoreductase | NAD + Secondary alcohol ⇌ NADH + H+ + Ketone | cytosol | 1.1.1.1 | 28038_._10_._peg_._1412 or 28038_._10_._peg_._1855 or 28038_._10_._peg_._187 | -
rxn13782_c: Protein biosynthesis | → Protein biosynthesis | cytosol | - | (28038_._10_._peg_._1198 or 28038_._10_._peg_._140) and (28038_._10_._peg_._220 or 28038_._10_._peg_._962) and 28038_._10_._peg_._1005 and 28038_._10_._peg_._106 and 28038_._10_._peg_._108 and 28038_._10_._peg_._1090 and 28038_._10_._peg_._1174 and 28038_._10_._peg_._1177 and 28038_._10_._peg_._1178 and 28038_._10_._peg_._1197 and 28038_._10_._peg_._1279 and 28038_._10_._peg_._1359 and 28038_._10_._peg_._1360 and 28038_._10_._peg_._1420 and 28038_._10_._peg_._1494 and 28038_._10_._peg_._1498 and 28038_._10_._peg_._1515 and 28038_._10_._peg_._1520 and 28038_._10_._peg_._1608 and 28038_._10_._peg_._1619 and 28038_._10_._peg_._1845 and 28038_._10_._peg_._1870 and 28038_._10_._peg_._1901 and 28038_._10_._peg_._1902 and 28038_._10_._peg_._1909 and 28038_._10_._peg_._1943 and 28038_._10_._peg_._225 and 28038_._10_._peg_._229 and 28038_._10_._peg_._25 and 28038_._10_._peg_._254 and 28038_._10_._peg_._255 and 28038_._10_._peg_._27 and 28038_._10_._peg_._29 and 28038_._10_._peg_._337 and 28038_._10_._peg_._36 and 28038_._10_._peg_._363 and 28038_._10_._peg_._369 and 28038_._10_._peg_._398 and 28038_._10_._peg_._422 and 28038_._10_._peg_._423 and 28038_._10_._peg_._428 and 28038_._10_._peg_._429 and 28038_._10_._peg_._430 and 28038_._10_._peg_._431 and 28038_._10_._peg_._432 and 28038_._10_._peg_._433 and 28038_._10_._peg_._434 and 28038_._10_._peg_._435 and 28038_._10_._peg_._436 and 28038_._10_._peg_._437 and 28038_._10_._peg_._438 and 28038_._10_._peg_._439 and 28038_._10_._peg_._440 and 28038_._10_._peg_._441 and 28038_._10_._peg_._442 and 28038_._10_._peg_._443 and 28038_._10_._peg_._444 and 28038_._10_._peg_._445 and 28038_._10_._peg_._446 and 28038_._10_._peg_._447 and 28038_._10_._peg_._451 and 28038_._10_._peg_._452 and 28038_._10_._peg_._454 and 28038_._10_._peg_._460 and 28038_._10_._peg_._461 and 28038_._10_._peg_._55 and 28038_._10_._peg_._652 and 28038_._10_._peg_._66 and 28038_._10_._peg_._668 and 28038_._10_._peg_._673 and 28038_._10_._peg_._82 and 28038_._10_._peg_._871 and 28038_._10_._peg_._89 | -
rxn08310_c: CDP-diacylglycerol synthetase (n-C16:1) | CTP + 1,2-dihexadec-9-enoyl-sn-glycerol 3-phosphate ⇌ PPi + H+ + CDP-1,2-dihexadec-9-enoylglycerol | cytosol | 2.7.7.41 | 28038_._10_._peg_._878 | -
rxn10224_c: anteisopentadecanoyl-phosphatidate cytidylyltransferase | CTP + 1,2-dianteisopentadecanoyl-sn-glycerol 3-phosphate ⇌ PPi + H+ + CDP-1,2-dianteisopentadecanoylglycerol | cytosol | 2.7.7.41 | 28038_._10_._peg_._878 | -
rxn10316_c: palmitoyl-lipoteichoic acid synthesis (n=24), unlinked, D-alanine substituted | 24 ATP + 24 D-Alanine + Palmitoyllipoteichoic acid (n=24), linked, unsubstituted → 24 PPi + 24 AMP + 48 H+ + Palmitoyllipoteichoic acid (n=24), linked, D-alanine substituted | cytosol | - | 28038_._10_._peg_._1432 | -
rxn10324_c: isohexadecanoyl-lipoteichoic acid synthesis (n=24), unlinked, D-alanine substituted | 24 ATP + 24 D-Alanine + Isohexadecanoyllipoteichoic acid (n=24), linked, unsubstituted → 24 PPi + 24 AMP + 48 H+ + Isohexadecanoyllipoteichoic acid (n=24), linked, D-alanine substituted | cytosol | - | 28038_._10_._peg_._1432 | -
rxn08025_c: Arbutin 6-phosphate glucohydrolase | H2O + Arbutin-6P ⇌ D-glucose-6-phosphate + Quinol | cytosol | 3.2.1.86 | 28038_._10_._peg_._1078 or 28038_._10_._peg_._1087 or 28038_._10_._peg_._193 or 28038_._10_._peg_._197 or 28038_._10_._peg_._269 or 28038_._10_._peg_._464 or 28038_._10_._peg_._777 or 28038_._10_._peg_._778 or 28038_._10_._peg_._886 | -
rxn04020_c: trehalose 6-phosphate:phosphate b-D-glucosyltransferase | Phosphate + Trehalose 6-phosphate ⇌ D-glucose-6-phosphate + beta-D-Glucose 1-phosphate | cytosol | 2.4.1.216 | 28038_._10_._peg_._410 | -
rxn09992_c: 6-phospho-beta-glucosidase | H2O + Salicin-6P → D-glucose-6-phosphate + Saligenin | cytosol | - | 28038_._10_._peg_._1078 or 28038_._10_._peg_._1087 or 28038_._10_._peg_._193 or 28038_._10_._peg_._197 or 28038_._10_._peg_._269 or 28038_._10_._peg_._464 or 28038_._10_._peg_._777 or 28038_._10_._peg_._778 or 28038_._10_._peg_._886 | -
rxn01754_c: ATP:erythritol 4-phosphotransferase | ATP + Phycite ⇌ ADP + D-Erythritol 4-phosphate | cytosol | 2.7.1.27 | 28038_._10_._peg_._126 | -
rxn04132_c: rxn04132 | H2O + 5-Hydroxyisourate → CO2 + H+ + (R)-Allantoin | cytosol | - | - | -
rxn10323_c: anteisopentadecanoyl-lipoteichoic acid synthesis (n=24), unlinked, D-alanine substituted | 24 ATP + 24 D-Alanine + Anteisopentadecanoyllipoteichoic acid (n=24), linked, unsubstituted → 24 PPi + 24 AMP + 47 H+ + Anteisopentadecanoyllipoteichoic acid (n=24), linked, D-alanine substituted | cytosol | - | 28038_._10_._peg_._1432 | -
rxn06197_c: ATP:protein-L-histidine N(pi)-phosphotransferase | ATP + Protein histidine ⇌ ADP + H+ + Protein N-pros-phosphohistidine | cytosol | 2.7.13.1 | 28038_._10_._peg_._13 or 28038_._10_._peg_._1740 or 28038_._10_._peg_._228 or 28038_._10_._peg_._607 | -
rxn08312_c: CDP-diacylglycerol synthetase (n-C18:1) | CTP + 1,2-dioctadec-11-enoyl-sn-glycerol 3-phosphate ⇌ PPi + H+ + CDP-1,2-dioctadec-11-enoylglycerol | cytosol | 2.7.7.41 | 28038_._10_._peg_._878 | -
rxn06750_c: rxn06750 | CMP-N-acetylneuraminate + GM2 ⇌ CMP + H+ + GD2 | cytosol | 2.4.99.8 | 28038_._10_._peg_._99 | -
rxn08309_c: CDP-diacylglycerol synthetase (n-C16:0) | CTP + 1,2-dihexadecanoyl-sn-glycerol 3-phosphate ⇌ PPi + H+ + CDP-1,2-dihexadecanoylglycerol | cytosol | 2.7.7.41 | 28038_._10_._peg_._878 | -
rxn03892_c: PPTT | Isopentenyldiphosphate + pendp → PPi + H+ + all-trans-Hexaprenyl diphosphate | cytosol | 2.5.1.-, 2.5.1.33 | 28038_._10_._peg_._214 or 28038_._10_._peg_._215 | -
rxn03891_c: trans-hexaprenyltranstransferase | Isopentenyldiphosphate + all-trans-Hexaprenyl diphosphate → PPi + H+ + all-trans-Heptaprenyl diphosphate | cytosol | 2.5.1.-, 2.5.1.30 | 28038_._10_._peg_._214 and 28038_._10_._peg_._215 | -
rxn12008_c: rxn12008 | Isopentenyldiphosphate + all-trans-Heptaprenyl diphosphate → PPi + H+ + Farnesylfarnesylgeraniol | cytosol | 2.5.1.- | - | -
rxn05445_c: 4-methyl-trans-pent-2-enoyl-ACP:NAD+ oxidoreductase (A-specific) | NADH + H+ + 4-methyl-trans-pent-2-enoyl-ACP → NAD + 4-methyl-pentanoyl-ACP | cytosol | 1.3.1.0 | 28038_._10_._peg_._1336 | -
rxn05449_c: 12-methyl-trans-tridec-2-enoyl-ACP:NAD+ oxidoreductase (A-specific) | NADH + H+ + 12-methyl-trans-tridec-2-enoyl-ACP → NAD + 12-methyl-tridecanoyl-ACP | cytosol | 1.3.1.0 | 28038_._10_._peg_._1336 | -
rxn06870_c: [Protein]-L-serine epimerase | Protein serine ⇌ [Protein]-D-serine | cytosol | 5.1.1.16 | 28038_._10_._peg_._1434 | -
rxn06728_c: CMP-N-acetylneuraminate:alpha-N-acetylneuraminyl-2,3-beta-D-galactoside alpha-2,8-N-acetylneuraminyltransferase | CMP-N-acetylneuraminate + alpha-N-Acetylneuraminyl-2,3-beta-D-galactosyl-R ⇌ CMP + H+ + alpha-N-Acetylneuraminyl-2,8-alpha-N-acetylneuraminyl-2,3-beta-D- galactosyl-R | cytosol | 2.4.99.8 | 28038_._10_._peg_._99 | -
rxn03002_c: S-Methyl-3-phospho-1-thio-D-glycerate phosphohydrolase | H2O + S-Methyl-3-phospho-1-thio-D-glycerate ⇌ Phosphate + H+ + S-Methyl-1-thio-D-glycerate | cytosol | 3.1.3.14 | 28038_._10_._peg_._519 | -
rxn02391_c: Lysolecithin 2,3-acylmutase | 3-Lysolecithin ⇌ 2-Lysolecithin | cytosol | 5.4.1.1 | 28038_._10_._peg_._1294 or 28038_._10_._peg_._1382 | -
rxn10223_c: isopentadecanoyl-phosphatidate cytidylyltransferase | CTP + 1,2-diisopentadecanoyl-sn-glycerol 3-phosphate ⇌ PPi + H+ + CDP-1,2-diisopentadecanoylglycerol | cytosol | 2.7.7.41 | 28038_._10_._peg_._878 | -
rxn01241_c: Dihydrolipoamide:NAD+ oxidoreductase | NAD + Dihydrolipoamide ⇌ NADH + H+ + Lipoamide | cytosol | 1.8.1.4 | 28038_._10_._peg_._1375 | -
rxn00608_c: 6-phospho-beta-D-glucosyl-(1->4)-D-glucose 6-phosphoglucohydrolase | H2O + cellobiose 6-phoshate → D-Glucose + D-glucose-6-phosphate | cytosol | 3.2.1.86 | (28038_._10_._peg_._1078 or 28038_._10_._peg_._1087 or 28038_._10_._peg_._193 or 28038_._10_._peg_._197 or 28038_._10_._peg_._269 or 28038_._10_._peg_._464 or 28038_._10_._peg_._777 or 28038_._10_._peg_._778 or 28038_._10_._peg_._886) or (28038_._10_._peg_._1078 or 28038_._10_._peg_._1087 or 28038_._10_._peg_._193 or 28038_._10_._peg_._197 or 28038_._10_._peg_._269 or 28038_._10_._peg_._464 or 28038_._10_._peg_._777 or 28038_._10_._peg_._778 or 28038_._10_._peg_._886) | -
rxn05447_c: 8-methyl-trans-non-2-enoyl-ACP:NAD+ oxidoreductase (A-specific) | NADH + H+ + 8-methyl-trans-non-2-enoyl-ACP → NAD + 8-methyl-nonanoyl-ACP | cytosol | 1.3.1.0 | 28038_._10_._peg_._1336 | -
rxn03409_c: Undecaprenyl-diphospho-N-acetylmuramoyl-(N-acetylglucosamine)- | ATP + NH3 + Undecaprenyl-diphospho-N-acetylmuramoyl--N-acetylglucosamine-L-ala-D-glu-meso-2-6-diaminopimeloyl-D-ala-D-ala → ADP + Phosphate + H+ + Undecaprenyl-diphospho-N-acetylmuramoyl-(N-acetylglucosamine)-L-alanyl-D-glutaminyl-meso-2,6-diaminopimeloyl-D-alanyl-D-alanine | cytosol | 6.3.1.2 | 28038_._10_._peg_._974 | -
rxn10052_c: adenylate kinase (Inorganic triphosphate) | AMP + Triphosphate ⇌ ADP + PPi | cytosol | - | 28038_._10_._peg_._449 | -
rxn04133_c: rxn04133 | H2O + 5-Hydroxyisourate → CO2 + H+ + Allantoin | cytosol | - | - | -
rxn09296_c: hydrogen peroxide reductase (thioredoxin) | H2O2 + trdrd → 2 H2O + trdox | cytosol | 1.11.1.- | Thioredoxin or Thioredoxin or Thioredoxin | -
rxn05464_c: trans-Octodec-2-enoyl-ACP:NAD+ oxidoreductase (A-specific) | NADH + H+ + trans-Octodec-2-enoyl-ACP → NAD + Octodecanoyl-ACP | cytosol | 1.3.1.0 | 28038_._10_._peg_._1336 | -
rxn08307_c: CDP-diacylglycerol synthetase (n-C14:0) | CTP + 1,2-ditetradecanoyl-sn-glycerol 3-phosphate ⇌ PPi + H+ + CDP-1,2-ditetradecanoylglycerol | cytosol | 2.7.7.41 | 28038_._10_._peg_._878 | -
rxn00905_c: 2-dehydropantoate formaldehyde-lyase (3-methyl-2-oxobutanoate-forming) | 2-Dehydropantoate ⇌ Formaldehyde + 3-Methyl-2-oxobutanoate | cytosol | 2.1.2.11, 4.1.2.12 | 28038_._10_._peg_._113 | -
rxn12225_c: 2-octaprenylphenol hydroxylase | O2 + 2 2-Octaprenylphenol → 2 2-Octaprenyl-6-hydroxyphenol | cytosol | - | - | -
rxn10197_c: TECA4S | H2O + 30 UDP-glucose + 30 UDP-N-acetyl-D-galactosamine → 30 UDP + 30 H+ + 30 UMP + tcam | cytosol | - | - | -
rxn00137_c: Adenosine 3',5'-bisphosphate 3'-phosphohydrolase | H2O + Adenosine 3-5-bisphosphate → Phosphate + AMP | cytosol | 3.1.3.7 | - | -
rxn12224_c: 2-octaprenyl-6-methoxyphenol hydroxylase | O2 + 2-Octaprenyl-6-methoxyphenol → H2O + 2-Octaprenyl-6-methoxy-1,4-benzoquinone | cytosol | - | - | -
rxn08843_c: Lysophospholipase L2 (2-acylglycerophosphoethanolamine, n-C18:0) | H+ + Glycerophosphoethanolamine + ocdca → H2O + 2-Acyl-sn-glycero-3-phosphoethanolamine (n-C18:0) | cytosol | 3.1.1.5 | - | -
rxn09135_c: Phospholipase A1 (phosphatidylethanolamine, n-C18:0) (periplasm) | H+ + ocdca + 2-Acyl-sn-glycero-3-phosphoethanolamine (n-C18:0) → H2O + phosphatidylethanolamine dioctadecanoyl | cytosol | 3.1.1.32 | - | -
rxn02268_c: (S)-2-methylbutanoyl-CoA:oxygen 2,3-oxidoreductase | 2 H2O + 2 Tiglyl-CoA → O2 + 2 2-Methylbutyryl-CoA | cytosol | 1.3.99.2 | - | -
rxn08815_c: Lysophospholipase L1 (2-acylglycerophosphoglycerol, n-C18:0) (periplasm) | H+ + ocdca + Glycerophosphoglycerol → H2O + 1-Acyl-sn-glycero-3-phosphoglycerol octadecanoyl | cytosol | 3.1.1.5 | - | -
rxn09163_c: Phospholipase A2 (phosphatidylglycerol, n-C18:0) (periplasm) | H+ + ocdca + 1-Acyl-sn-glycero-3-phosphoglycerol octadecanoyl → H2O + Phosphatidylglycerol dioctadecanoyl | cytosol | 3.1.1.4 | - | -
rxn10336_c: stearoyl-cardiolipin synthase | 2 Phosphatidylglycerol dioctadecanoyl → Glycerol + Stearoylcardiolipin (B. subtilis) | cytosol | - | - | -
rxn10192_c: CDP-glycerol:poly(glycerophosphate) glycerophosphotransferase | 45 CDPglycerol + N-Acetyl-beta-D-mannosaminyl-1,4-N-acetyl-D- glucosaminyldiphosphoundecaprenol → 45 CMP + 45 H+ + Prenol-45n teichoic acid | cytosol | 2.7.8.12 | - | -
rxn10191_c: D-alanine-poly(phosphoribitol) ligase | 45 ATP + 45 D-Alanine + Prenol-45n teichoic acid → 45 PPi + 45 AMP + 90 H+ + Prenol-45n teichoic acid-alanine substituted | cytosol | 6.1.1.13 | 28038_._10_._peg_._1429 and 28038_._10_._peg_._1430 and 28038_._10_._peg_._1432 | -
rxn10193_c: Poly(glycerol-phosphate) alpha-glucosyltransferase | 45 UDP-glucose + Prenol-45n teichoic acid → 45 UDP + Prenol-45n teichoic acid-glucose substituted | cytosol | 2.4.1.52 | - | -
rxn06672_c: biotin-carboxyl-carrier-protein:carbon-dioxide ligase (ADP-forming) | ATP + H2CO3 + Holo-[carboxylase] ⇌ ADP + Phosphate + H+ + Carboxybiotin-carboxyl-carrier protein | cytosol | 6.3.4.14 | 28038_._10_._peg_._1331 and 28038_._10_._peg_._1333 | -
rxn06673_c: Acetyl-CoA:carbon-dioxide ligase (ADP-forming) | Acetyl-CoA + Carboxybiotin-carboxyl-carrier protein → Malonyl-CoA + Holo-[carboxylase] | cytosol | 6.4.1.2 | 28038_._10_._peg_._1334 and 28038_._10_._peg_._1335 | -
rxn08971_c: NADH dehydrogenase (menaquinone-8 & 0 protons) | NADH + H+ + Menaquinone 8 → NAD + Menaquinol 8 | cytosol | 1.6.5.3 | 28038_._10_._peg_._199 | -
rxn08793_c: L-Lactate dehydrogenase (menaquinone) | L-Lactate + Menaquinone 8 → Pyruvate + Menaquinol 8 | cytosol | 1.1.2.3 | 28038_._10_._peg_._1527 | -
rxn13661_c: S-adenosylmethione:2-demthylmenaquinone methyltransferase (menaquinone 7) | S-Adenosyl-homocysteine + H+ + Menaquinone 7 → S-Adenosyl-L-methionine + 2dmmq7 | cytosol | - | - | -
rxn10094_c: S-adenosylmethione:2-demethylmenaquinone methyltransferase | S-Adenosyl-L-methionine + 2-Demethylmenaquinone 8 → S-Adenosyl-homocysteine + H+ + Menaquinone 8 | cytosol | - | - | -
rxn05267_c: 1,4-dihydroxy-2-naphthoate octaprenyltransferase | NADH + CO2 + PPi + H+ + 2dmmq7 → NAD + 1-4-Dihydroxy-2-naphthoate + all-trans-Heptaprenyl diphosphate | cytosol | - | - | -